A KEGG organism pathway
Organism: Klebsiella sp. LTGPAF-6F (Prokaryotes > Bacteria > Enterobacteria > Klebsiella)
Projected from a reference pathway through KEGG orthologs, so not all of it need apply to this organism.

## Reaction sequence 1
Step 1: L-Aspartate => Iminoaspartate. L-Aspartate + Oxygen <=> Iminoaspartate + Hydrogen peroxide (R00481, EC 1.4.3.16). Catalysed by L-aspartate oxidase: BJF97_21735.
Step 2: Iminoaspartate => Quinolinate. Quinolinate + 2 H2O + Orthophosphate <=> Iminoaspartate + Glycerone phosphate (R04292, EC 2.5.1.72). Catalysed by quinolinate synthase: BJF97_09140.
Step 3: Quinolinate => Nicotinate D-ribonucleotide. Nicotinate D-ribonucleotide + Diphosphate + CO2 <=> Quinolinate + 5-Phospho-alpha-D-ribose 1-diphosphate (R03348, EC 2.4.2.19). Catalysed by nicotinate-nucleotide pyrophosphorylase (carboxylating): BJF97_05285.
Step 4: Nicotinate D-ribonucleotide <=> Deamino-NAD+. ATP + Nicotinate D-ribonucleotide <=> Diphosphate + Deamino-NAD+ (R03005, EC 2.7.7.1, 2.7.7.18). Catalysed by nicotinate-nucleotide adenylyltransferase: BJF97_08570; HTH-type transcriptional regulator, transcriptional repressor of NAD biosynthesis genes: BJF97_04630.
Step 5: Deamino-NAD+ => NAD+. ATP + Deamino-NAD+ + Ammonia <=> AMP + Diphosphate + NAD+ (R00189, EC 6.3.1.5). Catalysed by NAD+ synthase: BJF97_12530.

## Further reactions
- Succinate semialdehyde => Succinate. Succinate semialdehyde + NAD+ + H2O <=> Succinate + NADH + H+ (R00713, EC 1.2.1.16, 1.2.1.24). Catalysed by succinate-semialdehyde dehydrogenase / glutarate-semialdehyde dehydrogenase: BJF97_04245, BJF97_06140; succinate-semialdehyde dehydrogenase: BJF97_15460.
- Succinate semialdehyde => Succinate. Succinate semialdehyde + NADP+ + H2O <=> Succinate + NADPH + H+ (R00714, EC 1.2.1.16, 1.2.1.79). Catalysed by succinate-semialdehyde dehydrogenase / glutarate-semialdehyde dehydrogenase: BJF97_04245, BJF97_06140; succinate-semialdehyde dehydrogenase: BJF97_15460.
- Nicotinate D-ribonucleotide <=> Nicotinate. Nicotinate D-ribonucleotide + Diphosphate + ADP + Orthophosphate <=> Nicotinate + 5-Phospho-alpha-D-ribose 1-diphosphate + ATP + H2O + H+ (R01724, EC 6.3.4.21). Catalysed by nicotinate phosphoribosyltransferase: BJF97_10450.
- Nicotinate D-ribonucleotide => Nicotinate D-ribonucleoside. Nicotinate D-ribonucleotide + H2O <=> Nicotinate D-ribonucleoside + Orthophosphate (R03346, EC 3.1.3.5). Catalysed by 5'-nucleotidase: BJF97_08700; 5'/3'-nucleotidase: BJF97_03925, BJF97_23285; 5'-nucleotidase / UDP-sugar diphosphatase: ushA (BJF97_07375).
- Nicotinate D-ribonucleoside <=> Nicotinate. Nicotinate D-ribonucleoside + Orthophosphate <=> Nicotinate + alpha-D-Ribose 1-phosphate + H+ (R02295, EC 2.4.2.1). Catalysed by purine-nucleoside phosphorylase: BJF97_21000; purine-nucleoside phosphorylase: BJF97_04605.
- Deamino-NAD+ => Nicotinate D-ribonucleotide. Deamino-NAD+ + H2O <=> AMP + Nicotinate D-ribonucleotide (R03004, EC 3.6.1.22, 3.6.1.9). Catalysed by NAD+ diphosphatase: nudC (BJF97_01340); nucleoside triphosphate diphosphatase: BJF97_23410.
- Nicotinamide => Nicotinate. Nicotinamide + H2O <=> Nicotinate + Ammonia (R01268, EC 3.5.1.19). Catalysed by nicotinamidase/pyrazinamidase: BJF97_12395.
- NAD+ => Nicotinamide D-ribonucleotide. NAD+ + H2O <=> AMP + Nicotinamide D-ribonucleotide (R00103, EC 3.6.1.22, 3.6.1.9). Catalysed by NAD+ diphosphatase: nudC; nucleoside triphosphate diphosphatase: BJF97_23410.
- Nicotinamide D-ribonucleotide <=> NAD+. ATP + Nicotinamide D-ribonucleotide <=> Diphosphate + NAD+ (R00137, EC 2.7.7.1, 2.7.7.18). Catalysed by nicotinate-nucleotide adenylyltransferase: BJF97_08570; HTH-type transcriptional regulator, transcriptional repressor of NAD biosynthesis genes: BJF97_04630.
- NAD+ => NADP+. ATP + NAD+ <=> ADP + NADP+ (R00104, EC 2.7.1.23). Catalysed by NAD+ kinase: BJF97_21940.
- NAD+ <=> NADP+. NADPH + NAD+ <=> NADP+ + NADH (R00112, EC 1.6.1.1). Catalysed by NAD(P) transhydrogenase: BJF97_00665.
- NAD+ => Nicotinamide. NAD+ + Histone N6-acetyl-L-lysine + H2O <=> Nicotinamide + Histone-L-lysine + O-Acetyl-ADP-ribose + H+ (R10633, EC 2.3.1.286). Catalysed by NAD-dependent protein deacetylase/lipoamidase: BJF97_11720.
- NAD+ => Nicotinamide. NAD+ + Protein N6-acetyl-L-lysine + H2O <=> Nicotinamide + Protein lysine + O-Acetyl-ADP-ribose + H+ (R10634, EC 2.3.1.286). Catalysed by NAD-dependent protein deacetylase/lipoamidase: BJF97_11720.
- NAD+ <=> NADP+. NADPH + NAD+ + H+ <=> NADP+ + NADH + H+ (R13176, EC 7.1.1.1). Catalysed by proton-translocating NAD(P)+ transhydrogenase subunit alpha: BJF97_15990; proton-translocating NAD(P)+ transhydrogenase subunit beta: BJF97_15985.
- Nicotinamide D-ribonucleotide <=> Nicotinamide. Nicotinamide D-ribonucleotide + Diphosphate <=> Nicotinamide + 5-Phospho-alpha-D-ribose 1-diphosphate (R01271, EC 2.4.2.12). Catalysed by nicotinamide phosphoribosyltransferase: BJF97_26665.
- Nicotinamide D-ribonucleotide => Nicotinate D-ribonucleotide. Nicotinamide D-ribonucleotide + H2O <=> Nicotinate D-ribonucleotide + Ammonia (R02322, EC 3.5.1.42). Catalysed by nicotinamide-nucleotide amidase: BJF97_22740.
- Nicotinamide D-ribonucleotide => Nicotinamide-beta-riboside. Nicotinamide D-ribonucleotide + H2O <=> Nicotinamide-beta-riboside + Orthophosphate (R02323, EC 3.1.3.5). Catalysed by 5'-nucleotidase: BJF97_08700; 5'/3'-nucleotidase: BJF97_03925, BJF97_23285; 5'-nucleotidase / UDP-sugar diphosphatase: ushA.
- Nicotinamide-beta-riboside <=> Nicotinamide. Nicotinamide-beta-riboside + Orthophosphate <=> Nicotinamide + alpha-D-Ribose 1-phosphate (R02294, EC 2.4.2.1). Catalysed by purine-nucleoside phosphorylase: BJF97_21000; purine-nucleoside phosphorylase: BJF97_04605.
- Nicotinamide-beta-riboside => Nicotinamide D-ribonucleotide. ATP + Nicotinamide-beta-riboside <=> ADP + Nicotinamide D-ribonucleotide (R02324, EC 2.7.1.22). Catalysed by HTH-type transcriptional regulator, transcriptional repressor of NAD biosynthesis genes: BJF97_04630.

The pathway described above: Nicotinate and nicotinamide metabolism - Klebsiella sp. LTGPAF-6F
KEGG pathway kll00760
Class: Metabolism > Metabolism of cofactors and vitamins

## Modules complete in this genome
- NAD biosynthesis, aspartate => quinolinate => NAD (M00115)
